SRR9220356.asm1 (Gibbons-Lab/2021_microbiome_course_data): Glutathione metabolism
Organism: an organism or community that the file does not name
3 reactions and 4 genes.
The model file names no subsystems; reactions are grouped by the subsystem or pathway that their identifiers have in BiGG, VMH, KEGG or MetaCyc, so a group may be only a fragment of its pathway.

1. Glutathione peroxidase, EC 1.11.1.9
   2 Reduced glutathione + Hydrogen peroxide → Oxidized glutathione + 2 H2O  (extracellular space)
   Genes: k141_95_170

2. Glutathione peridoxase, EC 1.11.1.9
   2 Reduced glutathione + Hydrogen peroxide → Oxidized glutathione + 2 H2O  (cytosol)
   Genes: k141_95_115 or k141_95_170 or k141_98_83

3. Glutathione hydralase (periplasmic), EC 3.4.19.13
   Reduced glutathione + H2O → Cys Gly + L-Glutamate  (cytosol)
   Genes: k141_39_83

Genes: k141_95_170, k141_95_115, k141_98_83, k141_39_83